partial TCA cycle (obligate autotrophs) in an organism or community that the file does not name
Subsystem of DF (cumbof/muODE), a genome-scale metabolic model of an organism or community that the file does not name. It holds 22 reactions and 3 genes.

1. (S)-malate hydro-lyase (fumarate-forming), EC 4.2.1.2
   L-Malate ⇌ H2O + Fumarate  (cytosol)
   Genes: CP102279_1_140

2. fumarate reductase, EC 1.3.5.1
   Fumarate + Menaquinol 8 → Succinate + Menaquinone 8  (cytosol)

3. fumarate reductase complex (i.e. FRD, involved in anaerobic respiration, repressed in aerobic respiration), EC 1.3.5.1
   Succinate + Ubiquinone-8 → Fumarate + Ubiquinol-8  (cytosol)

4. fumarate reductase, EC 1.3.5.1
   Fumarate + 2-Demethylmenaquinol 8 → Succinate + 2-Demethylmenaquinone 8  (cytosol)

5. Succinic dehydrogenase, EC 1.3.5.1
   Succinate + Ubiquinone-6 → Fumarate + Ubiquinol-6  (cytosol)

6. fumarate reductase, EC 1.3.5.1
   Fumarate + Menaquinol6 → Succinate + Menaquinone6  (cytosol)

7. succinate dehydrogenase (menaquinol 7:0 proton), EC 1.3.5.1
   Fumarate [cytosol] + mql7 [extracellular space] ⇌ Succinate [cytosol] + Menaquinone 7 [extracellular space]

8. succinate dehydrogenase (methylmenaquinol 7: 0proton), EC 1.3.5.1
   Fumarate [cytosol] + methymenaquinol 7 [extracellular space] → Succinate [cytosol] + methylmenaquinone 7 [extracellular space]

9. citrate hydroxymutase, EC 4.2.1.3
   Citrate ⇌ Isocitrate  (cytosol)
   Genes: CP102279_1_2829

10. Isocitrate:NADP+ oxidoreductase (decarboxylating), EC 1.1.1.42
   NADP + Isocitrate → CO2 + NADPH + 2-Oxoglutarate  (cytosol)
   Genes: CP102279_1_1527

11. Isocitrate:NADP+ oxidoreductase (decarboxylating), EC 1.1.1.42
   NADP + Isocitrate ⇌ H+ + NADPH + Oxalosuccinate  (cytosol)
   Genes: CP102279_1_1527

12. oxalosuccinate carboxy-lyase (2-oxoglutarate-forming), EC 1.1.1.42
   H+ + Oxalosuccinate → CO2 + 2-Oxoglutarate  (cytosol)
   Genes: CP102279_1_1527

13. Isocitrate:NADP+ oxidoreductase, EC 1.1.1.42
   NADP + D-threo-Isocitric acid ⇌ H+ + NADPH + Oxalosuccinate  (cytosol)
   Genes: CP102279_1_1527

14. Isocitrate:NADP+ oxidoreductase, EC 1.1.1.42
   NADP + D-erythro-Isocitric acid ⇌ H+ + NADPH + Oxalosuccinate  (cytosol)
   Genes: CP102279_1_1527

15. isocitrate hydro-lyase (cis-aconitate-forming), EC 4.2.1.3
   Isocitrate ⇌ H2O + cis-Aconitate  (cytosol)
   Genes: CP102279_1_2829

16. citrate hydro-lyase (cis-aconitate-forming), EC 4.2.1.3
   Citrate ⇌ H2O + cis-Aconitate  (cytosol)
   Genes: CP102279_1_2829

17. isocitrate hydro-lyase (cis-aconitate-forming), EC 4.2.1.3
   D-threo-Isocitric acid ⇌ H2O + cis-Aconitate  (cytosol)
   Genes: CP102279_1_2829

18. isocitrate hydro-lyase (cis-aconitate-forming), EC 4.2.1.3
   D-erythro-Isocitric acid ⇌ H2O + cis-Aconitate  (cytosol)
   Genes: CP102279_1_2829

19. citrate hydroxymutase, EC 4.2.1.3
   Citrate ⇌ D-threo-Isocitric acid  (cytosol)
   Genes: CP102279_1_2829

20. Isocitrate:NADP+ oxidoreductase (decarboxylating), EC 1.1.1.42
   NADP + D-threo-Isocitric acid → CO2 + NADPH + 2-Oxoglutarate  (cytosol)
   Genes: CP102279_1_1527

21. citrate hydroxymutase, EC 4.2.1.3
   Citrate ⇌ D-erythro-Isocitric acid  (cytosol)
   Genes: CP102279_1_2829

22. Isocitrate:NADP+ oxidoreductase (decarboxylating), EC 1.1.1.42
   NADP + D-erythro-Isocitric acid → CO2 + NADPH + 2-Oxoglutarate  (cytosol)
   Genes: CP102279_1_1527

Genes: CP102279_1_1527, CP102279_1_140, CP102279_1_2829